Pyruvate metabolism in Pseudomonas aeruginosa PAO1
Subsystem of Integrated_model_2008_MOPS_acetate_lb1000_GPR_C0605_bio080 (medeirosfilho1/Integration-paeruginosa), a genome-scale metabolic model of Pseudomonas aeruginosa PAO1. It holds 11 reactions.
The model file names no subsystems; reactions are grouped by the subsystem or pathway that their identifiers have in BiGG, VMH, KEGG or MetaCyc, so a group may be only a fragment of its pathway.

1. Acetate kinase, EC 2.7.2.1, 2.7.2.15
   Acetate + ATP C10H12N5O13P3 → Acetyl phosphate + ADP C10H12N5O10P2  (cytosol)

2. Acetate kinase, EC 2.7.2.1, 2.7.2.15
   Acetyl phosphate + ADP C10H12N5O10P2 → Acetate + ATP C10H12N5O13P3  (cytosol)

3. Acetate kinase, EC 2.7.2.1, 2.7.2.15
   Acetate + ATP C10H12N5O13P3 → Acetyl phosphate + ADP C10H12N5O10P2  (cytosol)

4. Acetate kinase, EC 2.7.2.1, 2.7.2.15
   Acetyl phosphate + ADP C10H12N5O10P2 → Acetate + ATP C10H12N5O13P3  (cytosol)

5. Acetyl-CoA synthetase, EC 6.2.1.1
   Acetate + ATP C10H12N5O13P3 + Coenzyme A → Acetyl-CoA + AMP C10H12N5O7P + Diphosphate  (cytosol)

6. Phosphotransacetylase, EC 2.3.1.8
   Acetyl-CoA + Phosphate → Acetyl phosphate + Coenzyme A  (cytosol)

7. Phosphotransacetylase, EC 2.3.1.8
   Acetyl phosphate + Coenzyme A → Acetyl-CoA + Phosphate  (cytosol)

8. Acetyl-CoA synthetase, EC 6.2.1.1
   Acetate + ATP C10H12N5O13P3 + Coenzyme A → Acetyl-CoA + AMP C10H12N5O7P + Diphosphate  (cytosol)

9. Acetyl-CoA synthetase, EC 6.2.1.1
   Acetate + ATP C10H12N5O13P3 + Coenzyme A → Acetyl-CoA + AMP C10H12N5O7P + Diphosphate  (cytosol)

10. D-lactate dehydrogenase, EC 1.1.1.28
   D-Lactate + Nicotinamide adenine dinucleotide → H+ + Nicotinamide adenine dinucleotide - reduced + Pyruvate  (cytosol)

11. D-lactate dehydrogenase, EC 1.1.1.28
   H+ + Nicotinamide adenine dinucleotide - reduced + Pyruvate → D-Lactate + Nicotinamide adenine dinucleotide  (cytosol)